1310.8 (emmamglass/PATHGENN), a genome-scale metabolic model of Streptococcus sobrinus: subsystems with one or two reactions
The model file names no subsystems; reactions are grouped by the subsystem or pathway that their identifiers have in BiGG, VMH, KEGG or MetaCyc, so a group may be only a fragment of its pathway.
The model names genes by KEGG entries, such as rpne:NCTC8284_03738. These are probably homologs, not this organism's own genes.

1. ATP:molybdopterin adenylyltransferase, EC 2.7.7.75
   Molybdopterin + ATP <-> 5'-O-{[({[(5aR,8R,9aR)-2-amino-4-oxo-6-sulfanyl-7-sulfido-3,5,5a,8,9a,10-hexahydro-4H-pyrano[3,2-g]pteridin-8-yl]methoxy}phosphinato)oxy]phosphinato}adenosine + PPi  (cytosol)
   Genes: rpne:NCTC8284_03738
2. Adenylyl-Molybdopterin:Molybdate Molybdate Transferase (Amp-Forming), EC 2.10.1.1
   H+ + Molybdate + 5'-O-{[({[(5aR,8R,9aR)-2-amino-4-oxo-6-sulfanyl-7-sulfido-3,5,5a,8,9a,10-hexahydro-4H-pyrano[3,2-g]pteridin-8-yl]methoxy}phosphinato)oxy]phosphinato}adenosine <-> Mo-molybdopterin + AMP + H2O  (cytosol)
   Genes: iva:Isova_2221 or aai:AARI_04680
Subsystem: molybdenum cofactor biosynthesis

1. rxn07486, EC 2.7.1.69
   L-Ascorbate + Protein N-pros-phosphohistidine <-> L-Ascorbate 6-phosphate + Protein histidine  (cytosol)
   Genes: smc:SmuNN2025_1460 or ssob:DK181_01735 or egv:EGCR1_15425 or jpo:G7058_03720 or bli:BL01774 or ssob:DK181_01745 or ssob:DK181_01740 or ssob:DK181_08260 or smu:SMU_270
2. D-Glucuronolactone:NAD+ oxidoreductase, EC 1.2.1.3
   Glucurone + 2 H2O + NAD <-> D-Glucarate + NADH + 3 H+  (cytosol)
   Genes: sld:T261_0279
Subsystem: Ascorbate and aldarate metabolism

1. Alcohol:Nad+ Oxidoreductase, EC 1.1.1.1
   (2-Naphthyl)methanol + NAD <-> 2-Naphthaldehyde + NADH + H+  (cytosol)
   Genes: esi:Exig_1536 or ssob:DK181_09385 or smu:SMU_1867c or lpt:zj316_0295 or sca:SCA_2269
2. 1-Hydroxymethylnaphthalene:Nad+ Oxidoreductase, EC 1.1.1.1
   1-Naphthalenemethanol + NAD <-> 1-Naphthaldehyde + NADH + H+  (cytosol)
   Genes: esi:Exig_1536 or ssob:DK181_09385 or smu:SMU_1867c or lpt:zj316_0295 or sca:SCA_2269
Subsystem: Naphthalene degradation

1. Retinol Dehydrogenase, EC 1.1.1.1, 1.1.1.105
   Retinol + NAD <-> Retinal + NADH + H+  (cytosol)
   Genes: esi:Exig_1536 or anp:FK178_02555 or smu:SMU_1867c or lpt:zj316_0295 or sca:SCA_2269
Subsystem: Retinol metabolism

1. GDPmannose:dolichyl-phosphate O-beta-D-mannosyltransferase, EC 2.4.1.83
   GDP-mannose + Dolichyl phosphate + H+ <-> Dolichyl phosphate D-mannose + GDP  (cytosol)
   Genes: mag:amb1082 or tba:TERMP_01739
Subsystem: N-Glycan biosynthesis

1. Phosphoenolpyruvate:glycerone phosphotransferase, EC 2.7.1.121
   Glycerone + Phosphoenolpyruvate -> Glycerone-phosphate + Pyruvate  (cytosol)
   Genes: ssob:DK181_02455 or ssob:DK181_02450 or ssob:DK181_02445 or cai:Caci_1098
Subsystem: glycerol degradation V

1. N-Acetyl-D-galactosaminyl-(N-acetylneuraminyl)-D-galactosyl-D- glucosylceramide N-acetylhexosaminohydrolase, EC 3.2.1.52
   GM2 + H2O <-> N-Acetyl-beta-D-galactosamine + GM3  (cytosol)
   Genes: fbe:FF125_09250
Subsystem: Glycosphingolipid biosynthesis - ganglio series

1. Pyruvate Dehydrogenase, EC 1.2.1.-, 1.2.1.M10, 1.2.4.1
   NAD + CoA + Pyruvate <-> NADH + CO2 + Acetyl-CoA  (cytosol)
   Genes: ssob:DK181_07165 or ssob:DK181_07155 or ssob:DK181_07160 or ssob:DK181_07170 or ptv:AA957_02335
Subsystem: pyruvate fermentation to acetate and lactate I

1. 5-fluoromuconolactone lactonohydrolase, EC 3.1.1.45
   5-Fluoromuconolactone + H2O <-> F- + 2 H+ + Maleylacetate  (cytosol)
   Genes: llu:AKJ09_01258
2. 4-fluoromuconolactone lactonohydrolase, EC 3.1.1.45
   4-Fluoromuconolactone + H2O <-> 2 H+ + F- + Maleylacetate  (cytosol)
   Genes: llu:AKJ09_01258
Subsystem: Fluorobenzoate degradation

1. Dienelactone Hydrolase, EC 3.1.1.45
   2-Chloro-5-methyl-cis-dienelactone + H2O <-> 2-Chloro-5-methylmaleylacetate + H+  (cytosol)
   Genes: llu:AKJ09_01258
2. Dienelactone Hydrolase, EC 3.1.1.45
   3-Chloro-2-methylmaleylacetate + H+ -> 3-Chloro-2-methyldienelactone + H2O  (cytosol)
   Genes: llu:AKJ09_01258
Subsystem: Toluene degradation

1. Glu-Trna(Gln):L-Glutamine Amido-Ligase(Adp-Forming), EC 6.3.5.7
   Glu-tRNA(Gln) + H2O + ATP + L-Glutamine <-> Gln-tRNA(Gln) + ADP + Phosphate + L-Glutamate + H+  (cytosol)
   Genes: ssob:DK181_02285 or ssob:DK181_02275 or ssob:DK181_02280
2. Asp-tRNA(Asn):L-glutamine amido-ligase (ADP-forming), EC 6.3.5.6
   Asn-tRNA(Asn) + ADP + Phosphate + L-Glutamate + 2 H+ <-> Asp-tRNA(Asn) + H2O + ATP + L-Glutamine  (cytosol)
   Genes: ssob:DK181_02285 or ssob:DK181_02275 or ssob:DK181_02280
Subsystem: Aminoacyl-tRNA biosynthesis

1. 3-aminopropanal:NAD+ oxidoreductase, EC 1.2.1.-, 1.2.1.19, 1.2.1.3
   3-Aminopropanal + H2O + NAD <-> beta-Alanine + NADH + 2 H+  (cytosol)
   Genes: sld:T261_0279
2. 3-Hydroxypropionyl-CoA hydro-lyase, EC 4.2.1.116, 4.2.1.17
   3-Hydroxypropanoyl-CoA <-> Acrylyl-CoA + H2O  (cytosol)
   Genes: dex:HWD60_13890
Subsystem: beta-Alanine metabolism

1. epsilon-Caprolactone lactonohydrolase, EC 3.1.1.-, 3.1.1.17
   2-Oxepanone + H2O -> 6-Hydroxyhexanoate + H+  (cytosol)
   Genes: lmoi:VV02_08280 or mhey:H2LOC_009330
2. dicarboxylate acyl-coa dehydrogenase (c6:0), EC 1.3.99.-
   FADH2 + 5-Carboxy-2-pentenoyl-CoA -> Adipyl-CoA + FAD  (cytosol)
   Genes: mmal:CKJ54_06910
Subsystem: Caprolactam degradation

1. ATP:lipoate adenylyltransferase, EC 2.7.7.63
   (R)-Lipoic acid + ATP -> PPi + Lipoyl-AMP  (cytosol)
   Genes: ssob:DK181_07150
2. rxn07585, EC 2.7.7.63
   Lipoyl-AMP + Apoprotein <-> Protein N6-(lipoyl)lysine + AMP + 2 H+  (cytosol)
   Genes: ssob:DK181_07150
Subsystem: Lipoic acid metabolism

1. FMNH2:NAD+ oxidoreductase, EC 1.5.1.-, 1.5.1.29, 1.5.1.39
   FMNH2 + NAD <-> NADH + FMN + H+  (cytosol)
   Genes: ldb:Ldb2060 or lpw:LpgJCM5343_16820
Subsystem: Butirosin and neomycin biosynthesis

1. Estrone 3-sulfate sulfohydrolase, EC 3.1.6.1, 3.1.6.2
   Estrone 3-sulfate + H2O -> Estrone + Sulfate + H+  (cytosol)
   Genes: vir:X953_15095
Subsystem: Steroid hormone biosynthesis

1. O3-Acetyl-L-serine acetate-lyase (adding hydrogen sulfide), EC 2.5.1.47
   O-Acetyl-L-serine + Selenide <-> Selenocysteine + Acetate  (cytosol)
   Genes: ssob:DK181_08865
Subsystem: superpathway of seleno-compound metabolism

1. 1-deoxy-1-imino-D-erythrose 4-phosphate synthase, EC 2.2.1.1
   Aminofructose 6-phosphate + ribose-5-phosphate <-> Iminoerythrose 4-phosphate + Sedoheptulose7-phosphate  (cytosol)
   Genes: ssob:DK181_01750 or apv:Apar_0129
Subsystem: Biosynthesis of ansamycins

1. Transketolase, Putative, EC 2.2.1.1
   D-fructose-6-phosphate + Glyceraldehyde3-phosphate <-> D-Xylulose5-phosphate + D-Erythrose4-phosphate  (cytosol)
   Genes: ssob:DK181_01750 or apv:Apar_0129
2. Sedoheptulose 1,7-Bisphosphate D-Glyceraldehyde-3-Phosphate-Lyase, EC 4.1.2.-, 4.1.2.13
   Glycerone-phosphate + D-Erythrose4-phosphate <-> Sedoheptulose 1,7-bisphosphate  (cytosol)
   Genes: ssob:DK181_09700 or ssob:DK181_01055
Subsystem: Carbon fixation in photosynthetic organisms

1. 3-Ketolactose Hydrolase, EC 3.2.1.23
   3-Ketolactose + H2O <-> 3-Keto-beta-D-galactose + beta-D-Glucose  (cytosol)
   Genes: lrs:PX52LOC_03356
Subsystem: lactose degradation II

1. Beta-D-Glucosyl-2-Coumarinate Glucohydrolase, EC 3.2.1.21
   beta-D-Glucosyl-2-coumarinate + H2O <-> 2-Coumarinate + beta-D-Glucose  (cytosol)
   Genes: xhy:FZ025_16700 or now:GBF35_11770 or noa:BKM31_32915
2. S-Adenosyl-L-Methionine:Caffeoyl-Coa 3-O-Methyltransferase, EC 2.1.1.104
   5-Hydroxyferuloyl-CoA + S-Adenosyl-L-methionine <-> Sinapoyl-CoA + S-Adenosyl-homocysteine + H+  (cytosol)
   Genes: cgh:CGC50_08375
Subsystem: Phenylpropanoid biosynthesis

1. glutarate-semialdehyde:NAD+ oxidoreductase, EC 1.2.1.20
   5-Oxopentanoate + H2O + NAD <-> Glutarate + NADH + 2 H+  (cytosol)
   Genes: ssob:DK181_00405
Subsystem: Lysine degradation

1. Isochorismate Pyruvate-Lyase (Salicylate-Forming), EC 4.2.99.21
   Isochorismate -> SALC + Pyruvate  (cytosol)
   Genes: ssob:DK181_03080
Subsystem: Biosynthesis of siderophore group nonribosomal peptides

1. Carbonic acid hydro-lyase, EC 4.2.1.1
   H+ + H2CO3 <-> H2O + CO2  (cytosol)
   Genes: ssob:DK181_01230
Subsystem: cyanate degradation

1. Acetate Kinase (Ec:2.7.2.1), EC 2.7.2.15
   ATP + Acetate <-> Acetylphosphate + ADP  (cytosol)
   Genes: achr:C2U31_11105 or ssob:DK181_00940
2. Acetyl-Coa:Phosphate Acetyltransferase, EC 2.3.1.8
   Phosphate + Acetyl-CoA <-> CoA + Acetylphosphate  (cytosol)
   Genes: ssob:DK181_05785
Subsystem: Taurine and hypotaurine metabolism

1. Atech2, EC 4.2.1.119, 4.2.1.17, 4.2.1.55
   3-Hydroxybutanoyl-CoA <-> H2O + Crotonyl-CoA  (cytosol)
   Genes: dex:HWD60_13890
Subsystem: unsaturated, even numbered fatty acid beta-oxidation

1. Udp-N-Acetyl-D-Glucosamine:Undecaprenyl-Phosphate N-Acetyl-D-Glucosamine Phosphotransferase, EC 2.7.8.33
   UDP-N-acetylglucosamine + Undecaprenylphosphate <-> Undecaprenyl diphospho N-acetyl-glucosamine + UMP  (cytosol)
   Genes: ssob:DK181_01195
Subsystem: enterobacterial common antigen biosynthesis

1. 2-Oxoglutarate dehydrogenase complex, EC 1.2.1.M9, 1.2.4.2, 1.8.1.4
   NAD + CoA + 2-Oxoglutarate <-> NADH + CO2 + Succinyl-CoA  (cytosol)
   Genes: ssob:DK181_07155
Subsystem: superpathway of cytosolic glycolysis (plants), pyruvate dehydrogenase and TCA cycle

1. Cholesterol:Nad+ 3-Oxidoreductase, EC 1.1.1.145, 5.3.3.1
   Cholesterol + NAD <-> Cholestenone + NADH + H+  (cytosol)
   Genes: mter:4434518_01040
Subsystem: Steroid degradation

1. acetyl-CoA:demethylphosphinothricin N-acetyltransferase, EC 2.3.1.-, 2.3.1.183
   Demethylphosphinothricin + Acetyl-CoA <-> N-Adpt + CoA + H+  (cytosol)
   Genes: sxi:SXIM_43020
Subsystem: Phosphonate and phosphinate metabolism

1. Hydroxymethylglutaryl Coa Synthase, Mitochondrial, EC 2.3.3.10, 4.1.3.5
   Acetoacetyl-CoA + H2O + Acetyl-CoA -> HMG-CoA + CoA + H+  (cytosol)
   Genes: ssob:DK181_05750
Subsystem: Synthesis and degradation of ketone bodies

1. Biotin:CoA ligase (AMP-forming), EC 6.2.1.11, 6.3.4.10, 6.3.4.11
   BIOT + ATP -> Biotinyl-5-AMP + PPi  (cytosol)
   Genes: ssob:DK181_04590
2. Biotinyl-5'-AMP:apo-[carboxylase] ligase (AMP-forming), EC 6.3.4.10, 6.3.4.11, 6.3.4.15
   Apo-[carboxylase] + Biotinyl-5-AMP <-> AMP + 2 H+ + Holo-[carboxylase]  (cytosol)
   Genes: ssob:DK181_04590
Subsystem: Biotin metabolism

1. R06113, EC 3.2.1.122, 3.2.1.93
   H2O + Trehalose 6-phosphate <-> beta-D-Glucose + beta-D-Glucose 6-phosphate  (cytosol)
   Genes: ssob:DK181_09935
Subsystem: trehalose degradation I (low osmolarity)

1. RXN-9458.ce
   2 Fe2+ [extracellular] <-> 2 Fe2+ [cytosol]
Subsystem: iron reduction and absorption

1. Anthranilate Hydroxylase, EC 1.14.12.1
   NADH-P-OR-NOP + O2 + 3 H+ + Anthranilate <-> NAD(P)+ + CO2 + NH3 + Catechol  (cytosol)
Subsystem: indole-3-acetate degradation

1. Udp-N-Acetyl-D-Mannosamine:N-Acetyl-Beta-D-Glucosaminyldiphosphoundecaprenol Beta-1,4-N-Acetylmannosaminyltransferase, EC 2.4.1.187
   UDP-N-acetyl-D-mannosamine + Undecaprenyl diphospho N-acetyl-glucosamine <-> N-Acetyl-beta-D-mannosaminyl-1,4-N-acetyl-D- glucosaminyldiphosphoundecaprenol + UDP  (cytosol)
Subsystem: poly(ribitol phosphate) wall teichoic acid biosynthesis I (B. subtilis)

1. RXN-8926
   Isobutyryl-CoA + 3 H2O + H+ + 2 Malonyl-acyl-carrierprotein- <-> (E)-8-methyl-6-nonenoate + 4 O2 + CoA + 2 ACP  (cytosol)
2. rxn41088_c
   9 NADPH + 8 H+ + Isobutyryl-CoA + 2 Malonyl-acyl-carrierprotein- <-> 5 H2O + 9 NADP + CoA + 2 ACP + (E)-8-methyl-6-nonenoate  (cytosol)
Subsystem: capsaicin biosynthesis

1. Nitrite reductase (NAD(P)H), EC 1.7.1.4
   4 H+ + Nitrite + 3 NADH-P-OR-NOP <-> 2 H2O + NH3 + 3 NAD(P)+  (cytosol)
Subsystem: nitrate reduction V (assimilatory)

1. rxn41427_c, EC 2.8.1.m
   2 Reduced-ferredoxins + 3 H+ + H2S + L-Aspartate4-semialdehyde <-> 2 Oxidized-ferredoxins + H2O + Homocysteine  (cytosol)
Subsystem: L-methionine biosynthesis IV (archaea)

1. benzene-1,4-diol synthase, EC 3.5.4.-
   H2O + H+ + p-Aminophenol <-> NH3 + Quinol  (cytosol)
Subsystem: 4-aminophenol degradation

1. Trans-Rxn0-239.Cp
   Nitrite [extracellular] + Nitrate [extracellular] <-> Nitrite [cytosol] + Nitrate [cytosol]
Subsystem: nitrate reduction I (denitrification)

1. Geranyl-Diphosphate Diphosphate-Lyase [Cyclizing, (-)-Endo-Fenchol-Forming], EC 4.2.3.10
   H2O + Geranyldiphosphate <-> Fenchyl alcohol + PPi + H+  (cytosol)
Subsystem: Monoterpenoid biosynthesis

1. L-Aspartate-4-Semialdehyde Hydro-Lyase (Adding Pyruvate And Cyclizing), EC 4.2.1.52
   Pyruvate + L-Aspartate4-semialdehyde -> Dihydrodipicolinate + 2 H2O + H+  (cytosol)
Subsystem: L-lysine biosynthesis I

1. SULFITE-REDUCTASE-FERREDOXIN-RXN, EC 1.8.7.1
   3 H2O + H2S + 6 Oxidized-ferredoxins <-> 6 H+ + Sulfite + 6 Reduced-ferredoxins  (cytosol)
Subsystem: assimilatory sulfate reduction II

1. Farnesyl Diphosphate:Isopentenyl Diphosphate Farnesyl Cistransferase, EC 2.5.1.-
   Isopentenyldiphosphate + Farnesyldiphosphate -> trans,trans,cis-Geranylgeranyl diphosphate + PPi + H+  (cytosol)
Subsystem: rubber biosynthesis

1. rxn42091_c
   L-2,4-Diaminobutyrate + 2 N5-formyl-N5-hydroxy-L-ornithine + 11 ATP + L-Glutamate + L-Lysine + L-Arginine + 2 L-Serine + L-Tyrosine + 2 L-Threonine <-> ferribactin + H2O + 11 PPi + 11 AMP + 22 H+  (cytosol)
2. RXN-11126
   2 N5-formyl-N5-hydroxy-L-ornithine + L-Glutamate + L-Lysine + L-Arginine + 2 L-Serine + L-Tyrosine + 2 L-Threonine + L-2,4-Diaminobutyrate <-> ferribactin + 12 H2O  (cytosol)
Subsystem: pyoverdine I biosynthesis

1. aryl-ester hydrolase, EC 3.1.1.-, 3.1.1.2
   4-Hydroxyphenylacetate + H2O <-> Acetate + Quinol  (cytosol)
Subsystem: Bisphenol degradation

1. bifurcating [FeFe] hydrogenase, EC 1.12.1.4
   2 H2 + NAD + 2 Oxidized-ferredoxins <-> NADH + 3 H+ + 2 Reduced-ferredoxins  (cytosol)
Subsystem: hydrogen production I

1. Reduced Flavodoxin:Dinitrogen Oxidoreductase (Atp-Hydrolysing), EC 1.19.6.1
   N2 + H2O + ATP + 7 H+ + 6 Reduced-flavodoxins <-> ADP + Phosphate + 2 NH3 + 6 Oxidized-flavodoxins  (cytosol)
Subsystem: nitrogen fixation II (flavodoxin)

1. R09996
   2 NO <-> O2 + N2  (cytosol)
Subsystem: nitrite-dependent anaerobic methane oxidation

1. NITROGENASE-RXN, EC 1.18.6.1
   16 H2O + 16 ATP + N2 + 8 Reduced-ferredoxins <-> 16 ADP + 16 Phosphate + 2 NH3 + 6 H+ + H2 + 8 Oxidized-ferredoxins  (cytosol)
Subsystem: nitrogen fixation I (ferredoxin)